One subsystem of Model Exported from COBRA Toolbox (hongzhonglu/yeast_GEM_multi_omics_analysis), a genome-scale metabolic model of Saccharomyces cerevisiae S288C: 34 reactions and 10 genes.

reaction | equation | compartment | EC | gene rule | PMID
ergosterol transport | ergosterol (s_0665) ⇌ ergosterol (s_0666) | cytoplasm | - | PDR11 or AUS1 | -
fecosterol transport | fecosterol (s_0699) ⇌ fecosterol (s_0700) | cytoplasm | - | PDR11 or AUS1 | -
(1->3)-beta-D-glucan transport | (1->3)-beta-D-glucan (s_0001) ⇌ (1->3)-beta-D-glucan (s_0002) | cytoplasm | - | - | -
choline transport | choline (s_0511) ⇌ choline (s_0512) | cytoplasm | - | HNM1 or PNS1 | -
zymosterol transport | zymosterol (s_1568) ⇌ zymosterol (s_1569) | cytoplasm | - | PDR11 or AUS1 | -
ATP transport, cytoplasm-cell envelope | ATP (s_0434) ⇌ ATP (s_2856) | cytoplasm | - | - | -
ADP transport, cytoplasm-cell envelope | ADP (s_0394) ⇌ ADP (s_3324) | cytoplasm | - | - | -
H+ transport, cytoplasm-cell envelope | H+ (s_0794) ⇌ H+ (s_0793) | cytoplasm | - | - | -
H2O transport, cytoplasm-cell envelope | H2O (s_0803) ⇌ H2O (s_3449) | cytoplasm | - | AQY2 or YLL053C or AQY1 | -
phosphate transport, cytoplasm-cell envelope | phosphate (s_1322) ⇌ phosphate (s_3536) | cytoplasm | - | PHO87 or PHO90 or PHO84 | -
palmitate transport, cell envelope-cytoplasm | palmitate (s_3463) ⇌ palmitate (s_1286) | cytoplasm | - | - | -
palmitoleate transport, cell envelope-cytoplasm | palmitoleate (s_3451) ⇌ palmitoleate (s_1293) | cytoplasm | - | - | -
stearate transport, cell envelope-cytoplasm | stearate (s_3464) ⇌ stearate (s_1449) | cytoplasm | - | - | -
oleate transport, cell envelope-cytoplasm | oleate (s_3459) ⇌ oleate (s_1260) | cytoplasm | - | - | -
icosanoyl-CoA transport, cell envelope-cytoplasm | icosanoyl-CoA (s_2861) ⇌ icosanoyl-CoA (s_2878) | cytoplasm | - | - | -
docosanoyl-CoA transport, cell envelope-cytoplasm | docosanoyl-CoA (s_2863) ⇌ docosanoyl-CoA (s_2880) | cytoplasm | - | - | -
tetracosanoyl-CoA transport, cell envelope-cytoplasm | tetracosanoyl-CoA (s_2865) ⇌ tetracosanoyl-CoA (s_1479) | cytoplasm | - | - | -
hexacosanoyl-CoA transport, cell envelope-cytoplasm | hexacosanoyl-CoA (s_2867) ⇌ hexacosanoyl-CoA (s_0816) | cytoplasm | - | - | -
1-phosphatidyl-1D-myo-inositol 4,5-bisphosphate (1-16:0, 2-16:1) transport, cell envelope-cytoplasm | 1-phosphatidyl-1D-myo-inositol 4,5-bisphosphate (1-16:0, 2-16:1) (s_3408) ⇌ 1-phosphatidyl-1D-myo-inositol 4,5-bisphosphate (1-16:0, 2-16:1) (s_3496) | cytoplasm | - | - | -
1-phosphatidyl-1D-myo-inositol 4,5-bisphosphate (1-16:1, 2-16:1) transport, cell envelope-cytoplasm | 1-phosphatidyl-1D-myo-inositol 4,5-bisphosphate (1-16:1, 2-16:1) (s_3409) ⇌ 1-phosphatidyl-1D-myo-inositol 4,5-bisphosphate (1-16:1, 2-16:1) (s_3499) | cytoplasm | - | - | -
1-phosphatidyl-1D-myo-inositol 4,5-bisphosphate (1-18:0, 2-16:1) transport, cell envelope-cytoplasm | 1-phosphatidyl-1D-myo-inositol 4,5-bisphosphate (1-18:0, 2-16:1) (s_3410) ⇌ 1-phosphatidyl-1D-myo-inositol 4,5-bisphosphate (1-18:0, 2-16:1) (s_3501) | cytoplasm | - | - | -
1-phosphatidyl-1D-myo-inositol 4,5-bisphosphate (1-18:1, 2-16:1) transport, cell envelope-cytoplasm | 1-phosphatidyl-1D-myo-inositol 4,5-bisphosphate (1-18:1, 2-16:1) (s_3411) ⇌ 1-phosphatidyl-1D-myo-inositol 4,5-bisphosphate (1-18:1, 2-16:1) (s_3503) | cytoplasm | - | - | -
1-phosphatidyl-1D-myo-inositol 4,5-bisphosphate (1-16:0, 2-18:1) transport, cell envelope-cytoplasm | 1-phosphatidyl-1D-myo-inositol 4,5-bisphosphate (1-16:0, 2-18:1) (s_3412) ⇌ 1-phosphatidyl-1D-myo-inositol 4,5-bisphosphate (1-16:0, 2-18:1) (s_3505) | cytoplasm | - | - | -
1-phosphatidyl-1D-myo-inositol 4,5-bisphosphate (1-16:1, 2-18:1) transport, cell envelope-cytoplasm | 1-phosphatidyl-1D-myo-inositol 4,5-bisphosphate (1-16:1, 2-18:1) (s_3413) ⇌ 1-phosphatidyl-1D-myo-inositol 4,5-bisphosphate (1-16:1, 2-18:1) (s_3507) | cytoplasm | - | - | -
1-phosphatidyl-1D-myo-inositol 4,5-bisphosphate (1-18:0, 2-18:1) transport, cell envelope-cytoplasm | 1-phosphatidyl-1D-myo-inositol 4,5-bisphosphate (1-18:0, 2-18:1) (s_3414) ⇌ 1-phosphatidyl-1D-myo-inositol 4,5-bisphosphate (1-18:0, 2-18:1) (s_3509) | cytoplasm | - | - | -
1-phosphatidyl-1D-myo-inositol 4,5-bisphosphate (1-18:1, 2-18:1) transport, cell envelope-cytoplasm | 1-phosphatidyl-1D-myo-inositol 4,5-bisphosphate (1-18:1, 2-18:1) (s_3415) ⇌ 1-phosphatidyl-1D-myo-inositol 4,5-bisphosphate (1-18:1, 2-18:1) (s_3511) | cytoplasm | - | - | -
1-phosphatidyl-1D-myo-inositol 4-phosphate (1-16:0, 2-16:1) transport, cell envelope-cytoplasm | 1-phosphatidyl-1D-myo-inositol 4-phosphate (1-16:0, 2-16:1) (s_3325) ⇌ 1-phosphatidyl-1D-myo-inositol 4-phosphate (1-16:0, 2-16:1) (s_3576) | cytoplasm | - | - | -
1-phosphatidyl-1D-myo-inositol 4-phosphate (1-16:1, 2-16:1) transport, cell envelope-cytoplasm | 1-phosphatidyl-1D-myo-inositol 4-phosphate (1-16:1, 2-16:1) (s_3327) ⇌ 1-phosphatidyl-1D-myo-inositol 4-phosphate (1-16:1, 2-16:1) (s_3577) | cytoplasm | - | - | -
1-phosphatidyl-1D-myo-inositol 4-phosphate (1-18:0, 2-16:1) transport, cell envelope-cytoplasm | 1-phosphatidyl-1D-myo-inositol 4-phosphate (1-18:0, 2-16:1) (s_3329) ⇌ 1-phosphatidyl-1D-myo-inositol 4-phosphate (1-18:0, 2-16:1) (s_3578) | cytoplasm | - | - | -
1-phosphatidyl-1D-myo-inositol 4-phosphate (1-18:1, 2-16:1) transport, cell envelope-cytoplasm | 1-phosphatidyl-1D-myo-inositol 4-phosphate (1-18:1, 2-16:1) (s_3331) ⇌ 1-phosphatidyl-1D-myo-inositol 4-phosphate (1-18:1, 2-16:1) (s_3579) | cytoplasm | - | - | -
1-phosphatidyl-1D-myo-inositol 4-phosphate (1-16:0, 2-18:1) transport, cell envelope-cytoplasm | 1-phosphatidyl-1D-myo-inositol 4-phosphate (1-16:0, 2-18:1) (s_3333) ⇌ 1-phosphatidyl-1D-myo-inositol 4-phosphate (1-16:0, 2-18:1) (s_3580) | cytoplasm | - | - | -
1-phosphatidyl-1D-myo-inositol 4-phosphate (1-16:1, 2-18:1) transport, cell envelope-cytoplasm | 1-phosphatidyl-1D-myo-inositol 4-phosphate (1-16:1, 2-18:1) (s_3335) ⇌ 1-phosphatidyl-1D-myo-inositol 4-phosphate (1-16:1, 2-18:1) (s_3581) | cytoplasm | - | - | -
1-phosphatidyl-1D-myo-inositol 4-phosphate (1-18:0, 2-18:1) transport, cell envelope-cytoplasm | 1-phosphatidyl-1D-myo-inositol 4-phosphate (1-18:0, 2-18:1) (s_3337) ⇌ 1-phosphatidyl-1D-myo-inositol 4-phosphate (1-18:0, 2-18:1) (s_3582) | cytoplasm | - | - | -
1-phosphatidyl-1D-myo-inositol 4-phosphate (1-18:1, 2-18:1) transport, cell envelope-cytoplasm | 1-phosphatidyl-1D-myo-inositol 4-phosphate (1-18:1, 2-18:1) (s_3339) ⇌ 1-phosphatidyl-1D-myo-inositol 4-phosphate (1-18:1, 2-18:1) (s_3583) | cytoplasm | - | - | -

Subsystem: Transport [c, ce]